Galactose metabolism in an organism or community that the file does not name
Subsystem of HOT1A3_carveme_annotations_gapfill_model_SEED_model (wosnat/HOT1A3-model), a genome-scale metabolic model of an organism or community that the file does not name. It holds 6 reactions and 8 genes.
The model file names no subsystems; reactions are grouped by the subsystem or pathway that their identifiers have in BiGG, VMH, KEGG or MetaCyc, so a group may be only a fragment of its pathway.

1. UDPglucose 4-epimerase (rxn00214_c0), EC 5.1.3.2
   UDP-glucose <=> UDP-galactose  (cytosol_0)
   Genes: ACZ81_RS05135 or ACZ81_RS04670 or ACZ81_RS06850

2. UDPglucose:alpha-D-galactose-1-phosphate uridylyltransferase (rxn00701_c0), EC 2.7.7.12
   UDP-glucose + D-Galactose 1-phosphate <=> UDP-galactose + Glucose-1-phosphate  (cytosol_0)
   Genes: ACZ81_RS00970

3. melibiose galactohydrolase (rxn00817_c0), EC 3.2.1.22
   H2O + Melibiose <=> D-Glucose + Galactose  (cytosol_0)
   Genes: ACZ81_RS01000

4. ATP:D-galactose 1-phosphotransferase (rxn00808_c0), EC 2.7.1.6
   ATP + Galactose => ADP + H+ + D-Galactose 1-phosphate  (cytosol_0)
   Genes: ACZ81_RS00975

5. Raffinose galactohydrolase (rxn00818_c0), EC 3.2.1.22
   H2O + Melitose => Sucrose + Galactose  (cytosol_0)
   Genes: ACZ81_RS01000

6. sucrose glucohydrolase (rxn00575_c0), EC 3.2.1.10, 3.2.1.20, 3.2.1.48
   H2O + Sucrose => D-Glucose + D-Fructose  (cytosol_0)
   Genes: ACZ81_RS12660 or ACZ81_RS09865

Genes: ACZ81_RS05135, ACZ81_RS04670, ACZ81_RS06850, ACZ81_RS12660, ACZ81_RS09865, ACZ81_RS01000, ACZ81_RS00975, ACZ81_RS00970